One subsystem of AGORA2 Staphylococcus aureus M1463, a genome-scale metabolic model of Staphylococcus aureus M1463, version 2.01: 7 reactions and 8 genes.

- 1-Pyrroline-5-carboxylate + 2 Water + Nicotinamide adenine dinucleotide => L-glutamate + proton + Nicotinamide adenine dinucleotide - reduced in the cytosol. 1-pyrroline-5-carboxylate dehydrogenase (EC 1.5.1.12), encoded by U9A_RS15740.
- ATP + L-glutamate + Ammonium => ADP + L-glutamine + proton + hydrogenphosphate in the cytosol. Glutamine Synthetase (EC 6.3.1.2), encoded by 1158496.3.1002_18.peg.
- 2 L-glutamate + Nicotinamide adenine dinucleotide phosphate <=> 2-Oxoglutarate + L-glutamine + proton + Nicotinamide adenine dinucleotide phosphate - reduced in the cytosol. L-Glutamate:NADP+ oxidoreductase (transaminating) (EC 1.4.1.13), encoded by U9A_RS05160 and U9A_RS05155.
- 2-Oxoglutarate + D-alanine <=> D-Glutamate + Pyruvate in the cytosol. D-alanine transaminase (EC 2.6.1.21), encoded by U9A_RS11425.
- D-Glutamate <=> L-glutamate in the cytosol. glutamate racemase (EC 5.1.1.3), encoded by 1158496.3.838.peg.
- 2-Oxoglutarate + L-glutamine + proton + Nicotinamide adenine dinucleotide - reduced => 2 L-glutamate + Nicotinamide adenine dinucleotide in the cytosol. glutamate synthase (NADH2) (EC 1.4.1.13), encoded by 1158496.3.211_1.peg or 1158496.3.212_2.peg.
- L-Glutamate 5-semialdehyde + Water + Nicotinamide adenine dinucleotide => L-glutamate + 2 proton + Nicotinamide adenine dinucleotide - reduced in the cytosol. 1-pyrroline-5-carboxylate dehydrogenase (EC 1.5.1.12), encoded by U9A_RS15740.

Subsystem: Glutamate metabolism